Lactobacillus oris F0423 (Tjmoutinho/Lactobacillus): Glycerolipid metabolism
Organism: Limosilactobacillus oris F0423
4 reactions and 10 genes.
The model file names no subsystems; reactions are grouped by the subsystem or pathway that their identifiers have in BiGG, VMH, KEGG or MetaCyc, so a group may be only a fragment of its pathway.

1. ATP:glycerol 3-phosphotransferase, EC 2.7.1.30
   ATP + Glycerol ⇌ ADP + H+ + Glycerol-3-phosphate  (cytosol)
   Genes: 944562_._4_._peg_._690

2. Glycerol:NAD+ oxidoreductase, EC 1.1.1.-, 1.1.1.1, 1.1.1.21
   NAD + Glycerol ⇌ NADH + H+ + D-Glyceraldehyde  (cytosol)
   Genes: 944562_._4_._peg_._1264 or 944562_._4_._peg_._141 or 944562_._4_._peg_._1625 or 944562_._4_._peg_._1870 or 944562_._4_._peg_._2007 or 944562_._4_._peg_._458 or 944562_._4_._peg_._881

3. propane-1,3-diol:NAD+ 1-oxidoreductase, EC 1.1.1.202
   NAD + 1,3-Propanediol ⇌ NADH + H+ + 3-Hydroxypropanal  (cytosol)
   Genes: 944562_._4_._peg_._1328 or 944562_._4_._peg_._1328

4. ATP:glycerone phosphotransferase, EC 2.7.1.29
   ATP + Glycerone ⇌ ADP + H+ + Glycerone-phosphate  (cytosol)
   Genes: 944562_._4_._peg_._906

Genes: 944562_._4_._peg_._690, 944562_._4_._peg_._1264, 944562_._4_._peg_._141, 944562_._4_._peg_._1625, 944562_._4_._peg_._1870, 944562_._4_._peg_._2007, 944562_._4_._peg_._458, 944562_._4_._peg_._881, 944562_._4_._peg_._1328, 944562_._4_._peg_._906